One subsystem of lane821s003044_shovill (franciscozorrilla/soil_auxo), a genome-scale metabolic model of an organism or community that the file does not name: 4 reactions and 3 genes.
The model file names no subsystems; reactions are grouped by the subsystem or pathway that their identifiers have in BiGG, VMH, KEGG or MetaCyc, so a group may be only a fragment of its pathway.

1. 2-dehydro-3-deoxy-phosphogluconate aldolase, EC 4.1.3.16, 4.1.3.42
   4 Hydroxy 2 oxoglutarate <=> Glyoxylate + Pyruvate  (cytosol)

2. Glyoxylate oxidase
   Glyoxylate + H2O + Nicotinamide adenine dinucleotide => 2 H+ + Nicotinamide adenine dinucleotide - reduced + Oxalate  (cytosol)
   Genes: contig00006_85

3. Glycolate oxidase, EC 1.1.3.15
   Glycolate + O2 => Glyoxylate + Hydrogen peroxide  (cytosol)
   Genes: contig00014_67

4. Glycine oxidase, EC 1.4.3.19, 1.4.3.3
   Glycine + H2O + O2 => Glyoxylate + Hydrogen peroxide + Ammonium  (cytosol)
   Genes: contig00001_415

Genes: contig00006_85, contig00014_67, contig00001_415

Subsystem: Glyoxylate and dicarboxylate metabolism